Cardiolipin Biosynthesis CL(a-13:0/15:0/15:0/22:0) (SMP0231979)

Organism: Homo sapiens
Category: Metabolite Pathway / Metabolic

Summary:
Cardiolipin (CL) is an important component of the inner mitochondrial membrane where it constitutes about 20% of the total lipid composition. It is essential for the optimal function of numerous enzymes that are involved in mitochondrial energy metabolism (Wikipedia). Cardiolipin biosynthesis occurs mainly in the mitochondria, but there also exists an alternative synthesis route for CDP-diacylglycerol that takes place in the endoplasmic reticulum. This second route may supplement this pathway. All membrane-localized enzymes are coloured dark green in the image. First, dihydroxyacetone phosphate (or glycerone phosphate) from glycolysis is used by the cytosolic enzyme glycerol-3-phosphate dehydrogenase [NAD(+)] to synthesize sn-glycerol 3-phosphate. Second, the mitochondrial outer membrane enzyme glycerol-3-phosphate acyltransferase esterifies an acyl-group to the sn-1 position of sn-glycerol 3-phosphate to form 1-acyl-sn-glycerol 3-phosphate (lysophosphatidic acid or LPA). Third, the enzyme 1-acyl-sn-glycerol-3-phosphate acyltransferase converts LPA into phosphatidic acid (PA or 1,2-diacyl-sn-glycerol 3-phosphate) by esterifying an acyl-group to the sn-2 position of the glycerol backbone. PA is then transferred to the inner mitochondrial membrane to continue cardiolipin synthesis. Fourth, magnesium-dependent phosphatidate cytidylyltransferase catalyzes the conversion of PA into CDP-diacylglycerol. Fifth, CDP-diacylglycerol--glycerol-3-phosphate 3-phosphatidyltransferase synthesizes phosphatidylglycerophosphate (PGP). Sixth, phosphatidylglycerophosphatase and protein-tyrosine phosphatase dephosphorylates PGP to form phosphatidylglycerol (PG). Last, cardiolipin synthase catalyzes the synthesis of cardiolipin by transferring a phosphatidyl group from a second CDP-diacylglycerol to PG. It requires a divalent metal cation cofactor.

Reactions among these elements:
1. Dihydroxyacetone phosphate + NADH => Glycerol 3-phosphate + NAD; catalysed by Glycerol-3-phosphate dehydrogenase [NAD(+)], cytoplasmic (GPD1)
2. Anteisotridecanoyl-CoA + Glycerol 3-phosphate => Coenzyme A + LysoPA(a-13:0/0:0); catalysed by Glycerol-3-phosphate acyltransferase (GPAM)

Proteins:
Glycerol-3-phosphate dehydrogenase [NAD(+)], cytoplasmic (GPD1, P21695); 1-Acyl-sn-glycerol-3-phosphate acyltransferase epsilon (AGPAT5, Q9NUQ2); Phosphatidate cytidylyltransferase 2 (CDS2, O95674); CDP-diacylglycerol--glycerol-3-phosphate 3-phosphatidyltransferase, mitochondrial (PGS1, Q32NB8); Phosphatidylglycerophosphatase and protein-tyrosine phosphatase 1 (PTPMT1, Q8WUK0); Cardiolipin synthase (CRLS1, Q9UJA2); Glycerol-3-phosphate acyltransferase

Genes in the diagram:
GPAM

Metabolites:
Anteisotridecanoyl-CoA; CDP-DG(15:0/22:0); Coenzyme A; Cytidine monophosphate; Cytidine triphosphate; Dihydroxyacetone phosphate; Glycerol 3-phosphate; Hydrogen Ion; LysoPA(a-13:0/0:0); NAD; NADH; Pentadecanoyl-CoA; PG(16:0/16:0); Phosphate; Pyrophosphate; Water

References:
PMID 16678169, PMID 21173190, PMID 22409430, PMID 16460752, PMID 24549054, PMID 7772607, PMID 14702039, PMID 17974005